One subsystem of Achromobacter xylosoxidans GCA_001298915.1 (cristalzucsd/Achromobacter_xylosoxidans), a genome-scale metabolic model of Achromobacter xylosoxidans: 168 reactions and 151 genes.
The model file names no subsystems; reactions are grouped by the subsystem or pathway that their identifiers have in BiGG, VMH, KEGG or MetaCyc, so a group may be only a fragment of its pathway.

1. Phosphopentomutase, EC 5.4.2.7, 5.4.2.2
   Alpha-D-Ribose 1-phosphate <-> Alpha-D-Ribose 5-phosphate  (cytoplasm)
   Genes: G_CUI72521__46__1 [CUI72521.1] or G_CUI56116__46__1 [CUI56116.1]

2. Ribose 5-phosphate phosphatase
   Alpha-D-Ribose 5-phosphate + H2O -> D-Ribose + Phosphate  (cytoplasm)
   Genes: G_CUJ14799__46__1 [CUJ14799.1]

3. Ribokinase, EC 2.7.1.15
   D-Ribose + ATP -> Alpha-D-Ribose 5-phosphate + H+ + ADP  (cytoplasm)
   Genes: G_CUI43024__46__1 [CUI43024.1]

4. Arabinose-5-phosphate isomerase, EC 5.3.1.13
   D-Ribulose 5-phosphate <-> D-Arabinose 5-phosphate  (cytoplasm)
   Genes: G_CUJ06418__46__1 [CUJ06418.1]

5. Aldehyde dehydrogenase (acetaldehyde, NADP), EC 1.2.1.4, 1.2.1.-, 1.2.1.5
   NADP+ + H2O + Acetaldehyde -> Acetate + 2 H+ + NADPH  (cytoplasm)
   Genes: G_CUJ23071__46__1 [CUJ23071.1] or G_CUI54718__46__1 [CUI54718.1] or G_CUI81290__46__1 [CUI81290.1] or G_CUI94408__46__1 [CUI94408.1]

6. L-rhamnose isomerase, EC 5.3.1.14
   L-Rhamnose <-> L-Rhamnulose  (cytoplasm)

7. Rhamnulokinase, EC 2.7.1.5
   ATP + L-Rhamnulose -> H+ + ADP + L-Rhamnulose 1-phosphate  (cytoplasm)

8. Rhamnulose-1-phosphate aldolase, EC 4.1.2.19
   L-Rhamnulose 1-phosphate <-> Dihydroxyacetone phosphate + L-Lactaldehyde  (cytoplasm)
   Genes: G_CUI68775__46__1 [CUI68775.1]

9. Tagatose-bisphosphate aldolase, EC 4.1.2.40
   D-Tagatose 1,6-biphosphate <-> Dihydroxyacetone phosphate + Glyceraldehyde 3-phosphate  (cytoplasm)
   Genes: G_CUI50253__46__1 [CUI50253.1]

10. Glycerol-3-phosphate dehydrogenase (NADP), EC 1.1.1.94
   Glycerol 3-phosphate + NADP+ <-> Dihydroxyacetone phosphate + H+ + NADPH  (cytoplasm)
   Genes: G_CUJ07135__46__1 [CUJ07135.1]

11. Alkaline phosphatase, EC 3.1.3.2, 3.1.3.1
   Dihydroxyacetone phosphate + H2O -> Phosphate + Dihydroxyacetone  (cytoplasm)
   Genes: G_CUI73504__46__1 [CUI73504.1]

12. Dihydroxyacetone phosphotransferase, EC 2.7.1.121
   Phosphoenolpyruvate + Dihydroxyacetone -> Dihydroxyacetone phosphate + Pyruvate  (cytoplasm)
   Genes: G_CUI86449__46__1 [CUI86449.1]

13. L-fuculose 1-phosphate aldolase, EC 4.1.2.17
   L-Fuculose 1-phosphate <-> Dihydroxyacetone phosphate + L-Lactaldehyde  (cytoplasm)
   Genes: G_CUJ07722__46__1 [CUJ07722.1]

14. Lacaldehyde reductase (S-propane-1,2-diol forming), EC 1.1.1.77
   H+ + L-Lactaldehyde + NADH <-> NAD+ + (S)-Propane-1,2-diol  (cytoplasm)
   Genes: G_CUI94408__46__1 [CUI94408.1]

15. Lactaldehyde dehydrogenase, EC 1.2.1.22
   NAD+ + L-Lactaldehyde + H2O -> 2 H+ + L-Lactate + NADH  (cytoplasm)
   Genes: G_CUJ27468__46__1 [CUJ27468.1] or G_CUJ23937__46__1 [CUJ23937.1] or G_CUJ23937__46__1 [CUJ23937.1] or G_CUJ23937__46__1 [CUJ23937.1] or G_CUI30005__46__1 [CUI30005.1] or G_CUI86173__46__1 [CUI86173.1] or G_CUI58764__46__1 [CUI58764.1] or G_CUI94425__46__1 [CUI94425.1]

16. 2-keto-3-deoxy-L-rhamnonate aldolase
   2-dehydro-3-deoxy-L-rhamnonate <-> L-Lactaldehyde + Pyruvate  (cytoplasm)
   Genes: G_CUI65248__46__1 [CUI65248.1]

17. Lacaldehyde reductase (S-propane-1,2-diol forming)
   H+ + L-Lactaldehyde + NADPH -> NADP+ + (S)-Propane-1,2-diol  (cytoplasm)
   Genes: G_CUI49575__46__1 [CUI49575.1] or G_CUI80720__46__1 [CUI80720.1]

18. Methylisocitrate lyase, EC 4.1.3.30
   Methylisocitrate <-> Succinate + Pyruvate  (cytoplasm)
   Genes: G_CUI32902__46__1 [CUI32902.1] or G_CUI32902__46__1 [CUI32902.1]

19. 2-dehydro-3-deoxy-D-arabinonate Aldolase
   2-dehydro-3-deoxy-D-arabinonate <-> Pyruvate + Glycolaldehyde  (cytoplasm)
   Genes: G_CUJ26015__46__1 [CUJ26015.1]

20. 2-dehydro-3-deoxy-6-phosphogalactonate aldolase, EC 4.1.2.21, 4.1.2.55
   2-Dehydro-3-deoxy-D-galactonate 6-phosphate <-> Glyceraldehyde 3-phosphate + Pyruvate  (cytoplasm)
   Genes: G_CUI58977__46__1 [CUI58977.1]

21. Glyceraldehyde-3-phosphate phosphatase
   Glyceraldehyde 3-phosphate + H2O -> D-Glyceraldehyde + Phosphate  (cytoplasm)
   Genes: G_CUJ14799__46__1 [CUJ14799.1]

22. Alcohol dehydrogenase (glycerol), EC 1.1.1.72, 1.1.1.21
   D-Glyceraldehyde + H+ + NADH <-> NAD+ + Glycerol  (cytoplasm)
   Genes: G_CUI49575__46__1 [CUI49575.1]

23. Glycerol kinase, EC 2.7.1.30
   ATP + Glycerol -> H+ + Glycerol 3-phosphate + ADP  (cytoplasm)
   Genes: G_CUJ21296__46__1 [CUJ21296.1] or G_CUI63325__46__1 [CUI63325.1]

24. Glycerol-3-phosphatase, EC 3.1.3.2, 3.1.3.21
   Glycerol 3-phosphate + H2O -> Phosphate + Glycerol  (cytoplasm)
   Genes: G_CUI73504__46__1 [CUI73504.1]

25. Glycerol dehydrogenase, EC 1.1.1.6
   NAD+ + Glycerol -> H+ + Dihydroxyacetone + NADH  (cytoplasm)
   Genes: G_CUI71170__46__1 [CUI71170.1]

26. Propanoyl-CoA: succinate CoA-transferase, EC 2.8.3.1
   Propanoyl-CoA + Succinate -> Propionate (n-C3:0) + Succinyl-CoA  (cytoplasm)
   Genes: G_CUI47753__46__1 [CUI47753.1]

27. Acetate-CoA ligase (ADP-forming), EC 6.2.1.13
   ATP + Propionate (n-C3:0) + CoA -> ADP + Phosphate + Propanoyl-CoA  (cytoplasm)
   Genes: G_CUI33803__46__1 [CUI33803.1] or G_CUI33853__46__1 [CUI33853.1]

28. Phosphate acetyltransferase, EC 2.3.1.8, 2.3.1.222
   Phosphate + Propanoyl-CoA -> Propanoyl phosphate + CoA  (cytoplasm)
   Genes: G_CUJ13129__46__1 [CUJ13129.1] or G_CUI51037__46__1 [CUI51037.1]

29. Propionate kinase, EC 2.7.2.15
   Propanoyl phosphate + ADP <-> ATP + Propionate (n-C3:0)  (cytoplasm)
   Genes: G_CUI51055__46__1 [CUI51055.1]

30. Propanoyl-CoA:NADP+ 2-oxidoreductase, EC 1.3.1.-, 1.3.1.84
   Propanoyl-CoA + NADP+ <-> H+ + NADPH + Propenoyl-CoA  (cytoplasm)
   Genes: G_CUI49575__46__1 [CUI49575.1]

31. 2-methylcitrate synthase, EC 2.3.3.5
   Propanoyl-CoA + H2O + Oxaloacetate -> H+ + 2-Methylcitrate + CoA  (cytoplasm)
   Genes: G_CUI32922__46__1 [CUI32922.1]

32. 2-methylcitrate dehydratase, EC 4.2.1.79
   2-Methylcitrate -> Cis-2-Methylaconitate + H2O  (cytoplasm)
   Genes: G_CUI32944__46__1 [CUI32944.1]

33. 2-methylisocitrate dehydratase, EC 4.2.1.99
   Cis-2-Methylaconitate + H2O <-> Methylisocitrate  (cytoplasm)
   Genes: G_CUI32944__46__1 [CUI32944.1] or G_CUI57969__46__1 [CUI57969.1] or G_CUI57969__46__1 [CUI57969.1]

34. D-mannonate hydrolyase, EC 4.2.1.8
   D-Mannonate -> 2-Dehydro-3-deoxy-D-gluconate + H2O  (cytoplasm)
   Genes: G_CUJ21728__46__1 [CUJ21728.1]

35. 2-dehydro-3-deoxygluconokinase, EC 2.7.1.45, 2.7.1.178
   2-Dehydro-3-deoxy-D-gluconate + ATP -> H+ + ADP + 2-Dehydro-3-deoxy-D-gluconate 6-phosphate  (cytoplasm)
   Genes: G_CUI41920__46__1 [CUI41920.1]

36. Phosphomannomutase, EC 5.4.2.8
   D-Mannose 1-phosphate <-> D-Mannose 6-phosphate  (cytoplasm)
   Genes: G_CUI72521__46__1 [CUI72521.1] or G_CUI56116__46__1 [CUI56116.1]

37. Mannose-6-phosphate isomerase, EC 5.3.1.8
   D-Mannose 6-phosphate <-> D-Fructose 6-phosphate  (cytoplasm)
   Genes: G_CUI86940__46__1 [CUI86940.1] or G_CUI72624__46__1 [CUI72624.1]

38. Sorbitol-6-phosphate dehydrogenase, EC 1.1.1.140
   NAD+ + D-Sorbitol 6-phosphate <-> H+ + D-Fructose 6-phosphate + NADH  (cytoplasm)
   Genes: G_CUI71226__46__1 [CUI71226.1]

39. Allulose 6-phosphate epimerase, EC 5.1.3.-
   Allulose 6-phosphate <-> D-Fructose 6-phosphate  (cytoplasm)
   Genes: G_CUJ23832__46__1 [CUJ23832.1]

40. D-fructose 6-phosphate phosphatase
   H2O + D-Fructose 6-phosphate -> D-Fructose + Phosphate  (cytoplasm)
   Genes: G_CUJ14799__46__1 [CUJ14799.1]

41. Xylose isomerase, EC 5.3.1.5
   D-Glucose <-> D-Fructose  (cytoplasm)

42. Hexokinase (D-fructose:ATP), EC 2.7.1.1, 2.7.1.4
   D-Fructose + ATP -> H+ + ADP + D-Fructose 6-phosphate  (cytoplasm)

43. Mannose 6-phosphate phosphatase
   H2O + D-Mannose 6-phosphate -> Phosphate + D-Mannose  (cytoplasm)
   Genes: G_CUJ14799__46__1 [CUJ14799.1]

44. UDPglucose 4-epimerase, EC 5.1.3.2
   UDPglucose <-> UDPgalactose  (cytoplasm)
   Genes: G_CUI72482__46__1 [CUI72482.1] or G_CUI55914__46__1 [CUI55914.1] or G_CUI58744__46__1 [CUI58744.1]

45. Phosphoglycolate phosphatase, EC 3.1.3.18
   2-Phosphoglycolate + H2O -> Glycolate + Phosphate  (cytoplasm)
   Genes: G_CUJ23843__46__1 [CUJ23843.1]

46. Glycolate oxidase
   Glycolate + 2-Demethylmenaquinone 8 -> Glyoxylate + 2-Demethylmenaquinol 8  (cytoplasm)
   Genes: G_CUI27730__46__1 [CUI27730.1] and G_CUI27754__46__1 [CUI27754.1] and G_CUI27738__46__1 [CUI27738.1]

47. Glycolate oxidase
   Glycolate + Ubiquinone-8 -> Glyoxylate + Ubiquinol-8  (cytoplasm)
   Genes: G_CUI27730__46__1 [CUI27730.1] and G_CUI27754__46__1 [CUI27754.1] and G_CUI27738__46__1 [CUI27738.1]

48. Adenosine hydrolase, EC 3.2.2.8, 3.2.2.7, 3.2.2.1
   Adenosine + H2O -> D-Ribose + Adenine  (cytoplasm)
   Genes: G_CUJ08985__46__1 [CUJ08985.1]

49. Phosphoglucomutase, EC 5.4.2.2, 5.4.2.8, 5.4.2.5
   D-Glucose 1-phosphate <-> D-Glucose 6-phosphate  (cytoplasm)
   Genes: G_CUI72521__46__1 [CUI72521.1] or G_CUI56116__46__1 [CUI56116.1]

50. Fructose-1-phosphate kinase, EC 2.7.1.56
   D-Fructose 1-phosphate + ATP -> H+ + ADP + D-Fructose 1,6-bisphosphate  (cytoplasm)

51. Trehalose-phosphatase, EC 3.1.3.12
   H2O + Alpha,alpha'-Trehalose 6-phosphate -> Phosphate + Trehalose  (cytoplasm)
   Genes: G_CUI51055__46__1 [CUI51055.1]

52. 2,5-diketo-D-gluconate reductase
   H+ + 2,5-diketo-D-gluconate + NADPH -> 2-Dehydro-L-gulonate + NADP+  (cytoplasm)
   Genes: G_CUI52817__46__1 [CUI52817.1] or G_CUI87192__46__1 [CUI87192.1]

53. 2-Dehydro-L-gulonate reductase to gluconate (NADPH)
   H+ + 2-Dehydro-L-gulonate + NADPH -> D-Gluconate + NADP+  (cytoplasm)
   Genes: G_CUJ18174__46__1 [CUJ18174.1]

54. Gluconokinase, EC 2.7.1.12
   ATP + D-Gluconate -> H+ + ADP + 6-Phospho-D-gluconate  (cytoplasm)

55. Phosphogluconate phosphatase
   6-Phospho-D-gluconate + H2O -> Phosphate + D-Gluconate  (cytoplasm)
   Genes: G_CUI51750__46__1 [CUI51750.1]

56. 5-keto-D-gluconate 5-reductase
   NAD+ + D-Gluconate <-> H+ + 5-Dehydro-D-gluconate + NADH  (cytoplasm)
   Genes: G_CUI96103__46__1 [CUI96103.1] or G_CUI38930__46__1 [CUI38930.1]

57. 5-dehydro-D-gluconate reductase, EC 1.1.1.69
   H+ + 5-Dehydro-D-gluconate + NADPH -> D-Gluconate + NADP+  (cytoplasm)
   Genes: G_CUI96103__46__1 [CUI96103.1]

58. L-indonate 5-dehydrogenase (NADP), EC 1.1.1.264
   H+ + 5-Dehydro-D-gluconate + NADPH -> L-Idonate + NADP+  (cytoplasm)
   Genes: G_CUJ21777__46__1 [CUJ21777.1]

59. L-idonate 5-dehydrogenase, EC 1.1.1.264, 1.1.1.366
   H+ + 5-Dehydro-D-gluconate + NADH <-> L-Idonate + NAD+  (cytoplasm)
   Genes: G_CUJ21777__46__1 [CUJ21777.1]

60. 2-Dehydro-L-gulonate reductase to gluconate (NADH)
   H+ + 2-Dehydro-L-gulonate + NADH -> NAD+ + D-Gluconate  (cytoplasm)
   Genes: G_CUJ18174__46__1 [CUJ18174.1]

61. 2-dehydro-L-gulonate reductase (NADPH)
   H+ + 2-Dehydro-L-gulonate + NADPH -> L-Idonate + NADP+  (cytoplasm)
   Genes: G_CUJ18174__46__1 [CUJ18174.1]

62. 2-dehydro-L-gulonate reductase (NADH)
   H+ + 2-Dehydro-L-gulonate + NADH -> L-Idonate + NAD+  (cytoplasm)
   Genes: G_CUJ18174__46__1 [CUJ18174.1]

63. L-arabinose isomerase, EC 5.3.1.4, 5.3.1.5
   L-Arabinose <-> L-Ribulose  (cytoplasm)

64. L-ribulokinase (L-ribulose), EC 2.7.1.16
   ATP + L-Ribulose -> H+ + ADP + L-Ribulose 5-phosphate  (cytoplasm)

65. L-ascorbate 6-phosphate lactonase, EC 3.1.1.-
   L-ascorbate-6-phosphate + H2O -> 3-keto-L-gulonate-6-phosphate + H+  (cytoplasm)

66. 3-keto-L-gulonate 6-phosphate decarboxylase, EC 4.1.1.85
   3-keto-L-gulonate-6-phosphate + H+ -> L-Xylulose 5-phosphate + CO2  (cytoplasm)

67. L-xylulose 5-phosphate 3-epimerase, EC 5.-.-.-, 5.1.3.22
   L-Xylulose 5-phosphate -> L-Ribulose 5-phosphate  (cytoplasm)

68. 2-hydroxy-6-ketonona-2,4-dienedioic acid hydrolase, EC 3.7.1.14
   H2O + 2-Hydroxy-6-oxonona-2,4-diene-1,9-dioate -> H+ + Succinate + 2-Oxopent-4-enoate  (cytoplasm)
   Genes: G_CUJ08616__46__1 [CUJ08616.1]

69. 2-oxopent-4-enoate hydratase, EC 4.2.1.80
   H2O + 2-Oxopent-4-enoate -> 4-Hydroxy-2-oxopentanoate  (cytoplasm)
   Genes: G_CUI83187__46__1 [CUI83187.1] or G_CUI65229__46__1 [CUI65229.1]

70. 2-O-alpha-mannosyl-6-phosphate-D-glycerate hydrolase, EC 3.2.1.170
   2(alpha-D-Mannosyl-6-phosphate)-D-glycerate + H2O -> (R)-Glycerate + D-Mannose 6-phosphate  (cytoplasm)
   Genes: G_CUI55046__46__1 [CUI55046.1]

71. Tartronate semialdehyde reductase, EC 1.1.1.60
   H+ + 2-Hydroxy-3-oxopropanoate + NADH <-> NAD+ + (R)-Glycerate  (cytoplasm)
   Genes: G_CUJ32451__46__1 [CUJ32451.1]

72. N-acetylmannosamine 6-phosphate epimerase, EC 5.1.3.9
   N-Acetyl-D-mannosamine 6-phosphate <-> N-Acetyl-D-glucosamine 6-phosphate  (cytoplasm)
   Genes: G_CUJ22800__46__1 [CUJ22800.1]

73. N-acetylglucosamine-6-phosphate deacetylase, EC 3.5.1.25
   N-Acetyl-D-glucosamine 6-phosphate + H2O -> Acetate + D-Glucosamine 6-phosphate  (cytoplasm)

74. Glucosamine-6-phosphate deaminase, EC 3.5.99.6
   H2O + D-Glucosamine 6-phosphate -> Ammonium + D-Fructose 6-phosphate  (cytoplasm)

75. Taurine dioxygenase, EC 1.14.11.17
   2-Oxoglutarate + O2 + Taurine -> H+ + Sulfite + Aminoacetaldehyde + Succinate + CO2  (cytoplasm)
   Genes: G_CUI94982__46__1 [CUI94982.1]

76. Maltodextrin glucosidase (maltotriose), EC 3.2.1.20
   H2O + Maltotriose -> Maltose + D-Glucose  (cytoplasm)
   Genes: G_CUI44480__46__1 [CUI44480.1]

77. D-glucose O-acetyltransferase, EC 2.3.1.79
   Acetyl-CoA + D-Glucose <-> 6-Acetyl-D-glucose + CoA  (cytoplasm)
   Genes: G_CUI77709__46__1 [CUI77709.1]

78. Amylomaltase (maltopentaose), EC 2.4.1.25
   Maltose + Maltopentaose -> D-Glucose + Maltohexaose  (cytoplasm)
   Genes: G_CUI70434__46__1 [CUI70434.1]

79. Maltodextrin glucosidase (maltohexaose), EC 3.2.1.20
   Maltohexaose + H2O -> D-Glucose + Maltopentaose  (cytoplasm)
   Genes: G_CUI44480__46__1 [CUI44480.1]

80. Maltodextrin glucosidase (maltopentaose), EC 3.2.1.20, 3.2.1.74
   Maltopentaose + H2O -> D-Glucose + Maltotetraose  (cytoplasm)
   Genes: G_CUI44480__46__1 [CUI44480.1]

81. Amylomaltase (maltotetraose), EC 2.4.1.25
   Maltose + Maltotetraose -> D-Glucose + Maltopentaose  (cytoplasm)
   Genes: G_CUI70434__46__1 [CUI70434.1]

82. Amylomaltase (maltohexaose), EC 2.4.1.25
   Maltose + Maltohexaose -> D-Glucose + Maltoheptaose  (cytoplasm)
   Genes: G_CUI70434__46__1 [CUI70434.1]

83. Maltodextrin glucosidase (maltoheptaose), EC 3.2.1.20
   H2O + Maltoheptaose -> D-Glucose + Maltohexaose  (cytoplasm)
   Genes: G_CUI44480__46__1 [CUI44480.1]

84. Amylomaltase (maltotriose), EC 2.4.1.25
   Maltose + Maltotriose -> D-Glucose + Maltotetraose  (cytoplasm)
   Genes: G_CUI70434__46__1 [CUI70434.1]

85. Maltose O-acetyltransferase, EC 2.3.1.79
   Acetyl-CoA + Maltose <-> Acetyl-maltose + CoA  (cytoplasm)
   Genes: G_CUI77709__46__1 [CUI77709.1]

86. N-Acetylneuraminate lyase, EC 4.1.3.3
   N-Acetylneuraminate -> N-Acetyl-D-mannosamine + Pyruvate  (cytoplasm)
   Genes: G_CUJ26015__46__1 [CUJ26015.1]

87. Malate decarboxylating oxidoreductase (decarboxylating), EC 1.1.1.83
   NAD+ + D-Malate -> Pyruvate + NADH + CO2  (cytoplasm)
   Genes: G_CUJ36035__46__1 [CUJ36035.1]

88. UDPgalactose pyrophosphohydrolase, EC 3.6.1.45
   H2O + UDPgalactose -> Alpha-D-Galactose 1-phosphate + 2 H+ + UMP  (periplasm)
   Genes: G_CUJ00289__46__1 [CUJ00289.1]

89. UDP-N-acetyl-D-glucosamine pyrophosphohydrolase (periplasm), EC 3.6.1.45
   H2O + UDP-N-acetyl-D-glucosamine -> 2 H+ + N-Acetyl-D-glucosamine 1-phosphate + UMP  (periplasm)
   Genes: G_CUJ00289__46__1 [CUJ00289.1]

90. UDP-N-acetyl-D-galactosamine pyrophosphohydrolase (periplasm), EC 3.6.1.45
   H2O + UDP-N-acetyl-D-galactosamine -> 2 H+ + N-Acetyl-D-galactosamine 1-phosphate + UMP  (periplasm)
   Genes: G_CUJ00289__46__1 [CUJ00289.1]

91. UDP-D-glucuronate pyrophosphohydrolase (periplasm)
   H2O + UDP-D-glucuronate -> 2 H+ + D-Glucuronate 1-phosphate + UMP  (periplasm)
   Genes: G_CUJ00289__46__1 [CUJ00289.1]

92. Ribose 1-phosphokinase
   Alpha-D-Ribose 1-phosphate + ATP -> H+ + D-Ribose 1,5-bisphosphate + ADP  (cytoplasm)

93. 3-keto-L-gulonate kinase, EC 2.7.1.53
   ATP + 3-Dehydro-L-gulonate -> 3-keto-L-gulonate-6-phosphate + H+ + ADP  (cytoplasm)
   Genes: G_CUJ21296__46__1 [CUJ21296.1]

94. Allose kinase, EC 2.7.1.55
   D-Allose + ATP -> H+ + ADP + D-Allose 6-phosphate  (cytoplasm)
   Genes: G_CUI44109__46__1 [CUI44109.1]

95. Allose 6-phosphate isomerase, EC 5.3.1.6
   D-Allose 6-phosphate <-> Allulose 6-phosphate  (cytoplasm)
   Genes: G_CUI26395__46__1 [CUI26395.1]

96. Methylmalonyl-CoA decarboxylase, EC 4.1.1.9, 4.1.1.41
   H+ + (S)-Methylmalonyl-CoA -> Propanoyl-CoA + CO2  (cytoplasm)
   Genes: G_CUJ28368__46__1 [CUJ28368.1]

97. Glycerol 2-phosphate phosphatase (periplasmic), EC 3.1.3.19
   H2O + Glycerol 2-phosphate -> Glycerol + Phosphate  (periplasm)
   Genes: G_CUI29130__46__1 [CUI29130.1]

98. Aldehyde dehydrogenase (propanal, NADP)
   NADP+ + H2O + Propanal -> 2 H+ + Propionate (n-C3:0) + NADPH  (cytoplasm)
   Genes: G_CUI54718__46__1 [CUI54718.1] or G_CUJ23937__46__1 [CUJ23937.1] or G_CUJ23937__46__1 [CUJ23937.1] or G_CUJ23937__46__1 [CUJ23937.1] or G_CUI30005__46__1 [CUI30005.1] or G_CUI86173__46__1 [CUI86173.1] or G_CUI91135__46__1 [CUI91135.1] or G_CUI58764__46__1 [CUI58764.1] or G_CUI94425__46__1 [CUI94425.1]

99. 2-Oxobutanoate formate lyase, EC 2.3.1.54
   2-Oxobutanoate + CoA -> Propanoyl-CoA + Formate  (cytoplasm)

100. Formyl-CoA Transferase, EC 2.8.3.16
   Oxalate + Formyl-CoA(4-) <-> Oxalyl-CoA + Formate  (cytoplasm)
   Genes: G_CUJ22768__46__1 [CUJ22768.1]

101. Oxalyl-CoA decarboxylase, EC 4.1.1.8
   H+ + Oxalyl-CoA -> Formyl-CoA(4-) + CO2  (cytoplasm)
   Genes: G_CUI44747__46__1 [CUI44747.1]

102. 6-phospho-beta-glucosidase
   6-Phospho-beta-D-glucosyl-(1,4)-D-glucose + H2O -> D-Glucose + D-Glucose 6-phosphate  (cytoplasm)

103. D(-)-tartrate dehydratase, EC 4.2.1.81
   D-tartrate -> H2O + Oxaloacetate  (cytoplasm)
   Genes: G_CUI43428__46__1 [CUI43428.1]

104. L-galactonate oxidoreductase, EC 1.1.1.
   NAD+ + L-Galactonate -> H+ + D-Tagaturonate + NADH  (cytoplasm)
   Genes: G_CUI49575__46__1 [CUI49575.1] or G_CUJ21777__46__1 [CUJ21777.1] or G_CUI80720__46__1 [CUI80720.1]

105. L-xylulokinase, EC 2.7.1.53
   ATP + L-Xylulose -> H+ + L-Xylulose 5-phosphate + ADP  (cytoplasm)
   Genes: G_CUJ21296__46__1 [CUJ21296.1]

106. 3,5-cyclic-nucleotide phosphodiesterase
   Cyclic diguanosine monophosphate + H2O -> H+ + 5-Phosphoguanylyl(3->5)guanosine  (cytoplasm)
   Genes: G_CUI57243__46__1 [CUI57243.1] or G_CUI89806__46__1 [CUI89806.1] or G_CUI52019__46__1 [CUI52019.1] or G_CUJ20777__46__1 [CUJ20777.1]

107. Aldehyde dehydrogenase (phenylacetaldehyde, NAD), EC 1.2.1.5, 1.2.1.39
   NAD+ + Phenylacetaldehyde + H2O <-> 2 H+ + Phenylacetic acid + NADH  (cytoplasm)
   Genes: G_CUJ36173__46__1 [CUJ36173.1]

108. Phenylacetate-CoA ligase, EC 6.2.1.30
   Phenylacetic acid + ATP + CoA -> Phenylacetyl-CoA + Diphosphate + AMP  (cytoplasm)
   Genes: G_CUI29938__46__1 [CUI29938.1]

109. Phenylacetyl-CoA thioesterase
   Phenylacetyl-CoA + H2O -> H+ + Phenylacetic acid + CoA  (cytoplasm)
   Genes: G_CUI29963__46__1 [CUI29963.1]

110. Ring 1,2-phenylacetyl-CoA epoxidase (NADPH)
   H+ + Phenylacetyl-CoA + O2 + NADPH -> NADP+ + H2O + Ring 1,2-epoxyphenylacetyl-CoA  (cytoplasm)
   Genes: G_CUI30107__46__1 [CUI30107.1]

111. Ring 1,2-epoxyphenylacetyl-CoA isomerase (oxepin-CoA forming)
   Ring 1,2-epoxyphenylacetyl-CoA <-> 2-oxepin-2(3H)-ylideneacetyl-CoA  (cytoplasm)
   Genes: G_CUI29994__46__1 [CUI29994.1]

112. Oxepin-CoA hydrolase/ 3-oxo-5,6-dehydrosuberyl-CoA semialdehyde dehydrogenase (NADP+)
   NADP+ + 2 H2O + 2-oxepin-2(3H)-ylideneacetyl-CoA -> 2 H+ + 3-oxo-5,6-dehydrosuberyl-CoA + NADPH  (cytoplasm)
   Genes: G_CUI72393__46__1 [CUI72393.1]

113. 3-oxo-5,6-dehydrosuberyl-CoA thiolase, EC 2.3.1.223
   3-oxo-5,6-dehydrosuberyl-CoA + CoA -> Acetyl-CoA + 2,3-dehydroadipyl-CoA  (cytoplasm)
   Genes: G_CUI29994__46__1 [CUI29994.1] and G_CUI64502__46__1 [CUI64502.1]

114. 2,3-dehydroadipyl-CoA hydratase, EC 4.2.1.17
   H2O + 2,3-dehydroadipyl-CoA <-> (3S)-3-Hydroxyadipyl-CoA  (cytoplasm)
   Genes: G_CUJ22827__46__1 [CUJ22827.1] or G_CUJ22813__46__1 [CUJ22813.1] or G_CUJ39050__46__1 [CUJ39050.1] or G_CUI43446__46__1 [CUI43446.1] or G_CUI43130__46__1 [CUI43130.1] or G_CUI89929__46__1 [CUI89929.1] or G_CUI81829__46__1 [CUI81829.1] or G_CUJ19828__46__1 [CUJ19828.1] or G_CUI62513__46__1 [CUI62513.1] or G_CUI72968__46__1 [CUI72968.1] or G_CUI73276__46__1 [CUI73276.1] or G_CUI49512__46__1 [CUI49512.1]

115. 3-hydroxyadipyl-CoA dehydrogenase (NAD+), EC 1.1.1.35, 1.1.1.157
   NAD+ + (3S)-3-Hydroxyadipyl-CoA <-> H+ + 3-Oxoadipyl-CoA + NADH  (cytoplasm)
   Genes: G_CUI71206__46__1 [CUI71206.1] or G_CUJ08754__46__1 [CUJ08754.1] or G_CUJ22755__46__1 [CUJ22755.1] or G_CUI89727__46__1 [CUI89727.1] or G_CUI73005__46__1 [CUI73005.1] or G_CUJ29011__46__1 [CUJ29011.1]

116. Acetyl-CoA:acetoacetyl-CoA transferase, EC 2.8.3.9, 2.8.3.8
   Acetyl-CoA + Acetoacetate -> Acetate + Acetoacetyl-CoA  (cytoplasm)
   Genes: G_CUI33580__46__1 [CUI33580.1] and G_CUI33538__46__1 [CUI33538.1]

117. Acetyl-CoA:butyrate-CoA transferase, EC 2.8.3.8
   Acetyl-CoA + Butyrate (n-C4:0) -> Acetate + Butanoyl-CoA  (cytoplasm)
   Genes: G_CUI33580__46__1 [CUI33580.1] and G_CUI33538__46__1 [CUI33538.1]

118. Acetyl-CoA:hexanoate-CoA transferase, EC 2.8.3.8
   Acetyl-CoA + Hexanoate (n-C6:0) -> Acetate + Hexanoyl-CoA (n-C6:0CoA)  (cytoplasm)
   Genes: G_CUI33580__46__1 [CUI33580.1] and G_CUI33538__46__1 [CUI33538.1]

119. D-xylonate dehydratase
   D-Xylonate <-> H2O + 2-dehydro-3-deoxy-D-arabinonate  (cytoplasm)
   Genes: G_CUJ32580__46__1 [CUJ32580.1]

120. 1-O-Methyl-Beta-D-glucuronidase
   1-O-methyl-Beta-D-glucuronate + H2O -> D-Glucuronate + Methanol  (cytoplasm)

121. Glucuronate isomerase (D-glucuronate), EC 5.3.1.12
   D-Glucuronate <-> D-Fructuronate  (cytoplasm)

122. Mannonate oxidoreductase, EC 1.1.1.57
   NAD+ + D-Mannonate <-> H+ + D-Fructuronate + NADH  (cytoplasm)
   Genes: G_CUJ21715__46__1 [CUJ21715.1] or G_CUI54891__46__1 [CUI54891.1]

123. Myo-Inositol:oxygen oxidoreductase, EC 1.13.99.1
   O2 + Myo-Inositol <-> H+ + D-Glucuronate + H2O  (cytoplasm)

124. Glycerol-2-phosphate phosphatase, EC 3.1.3.19
   Glycerol 2-phosphate + H2O -> Phosphate + Glycerol  (cytoplasm)
   Genes: G_CUJ25431__46__1 [CUJ25431.1]

125. 7-?-hydroxysteroid dehydrogenase
   NAD+ + Cholate c -> H+ + 3?,12?-dihydroxy-7-oxo-5?-cholan-24-oate + NADH  (cytoplasm)
   Genes: G_CUJ09005__46__1 [CUJ09005.1]

126. Phenylhydantoinase
   Phenylhydantoin + H2O -> Phenylureidoacetic acid  (cytoplasm)
   Genes: G_CUI57814__46__1 [CUI57814.1]

127. Hydroxyphenylacetyl-CoA thioesterase
   3,4-dihydroxyphenylacetyl-CoA + H2O -> H+ + 3-4-Dihydroxyphenylacetate + CoA  (cytoplasm)
   Genes: G_CUI29963__46__1 [CUI29963.1]

128. Chito-oligosaccharide mono-deacetylase
   Diacetylchitobiose-6-phosphate + H2O -> Acetate + N-monoacetylchitobiose 6'-phosphate  (cytoplasm)
   Genes: G_CUI32525__46__1 [CUI32525.1]

129. NADPH-dependent curcumin reductase
   H+ + Curcumin + NADPH -> NADP+ + Dihydrocurcumin  (cytoplasm)
   Genes: G_CUI77480__46__1 [CUI77480.1]

130. NADPH-dependent dihydrocurcumin reductase
   H+ + NADPH + Dihydrocurcumin -> NADP+ + Tetrahydrocurcumin  (cytoplasm)
   Genes: G_CUI77480__46__1 [CUI77480.1]

131. 3-sulfolactaldehyde reductase
   Sulpholactaldehyde + H+ + NADH -> NAD+ + 2,3-Dihydroxypropane-1-sulfonate  (cytoplasm)
   Genes: G_CUI76682__46__1 [CUI76682.1]

132. L-rhamnonate dehydratase
   L-rhamnonate <-> 2-dehydro-3-deoxy-L-rhamnonate + H2O  (cytoplasm)
   Genes: G_CUJ27527__46__1 [CUJ27527.1]

133. 3-Hydroxypropanal Dehydrogenase
   NAD+ + 3-Hydroxypropanal + H2O -> 2 H+ + NADH + 3-Hydroxypropanoate  (cytoplasm)
   Genes: G_CUI86173__46__1 [CUI86173.1]

134. 3-Methylbutanoyl-CoA:(acceptor) 2,3-oxidoreductase, EC 1.3.8.4, 1.3.8.7, 1.3.99.10
   FAD + Isovaleryl-CoA -> FADH2 + 3-Methylbut-2-enoyl-CoA  (cytoplasm)
   Genes: G_CUI97148__46__1 [CUI97148.1]

135. 2-hydroxy-6-ketononotrienedioate hydrolase, EC 3.7.1.14
   H2O + 2-hydroxy-6-ketononatrienedioate -> H+ + Fumarate + 2-Oxopent-4-enoate  (cytoplasm)

136. 2-hydroxyethyldisulfide reductase
   2 Reduced glutathione + 2-hydroxyethyldisulfide -> 2 Mercaptoethanol + Oxidized glutathione  (cytoplasm)
   Genes: G_CUI76997__46__1 [CUI76997.1]

137. ?-D-ribose 1-methylphosphonate 5-triphosphate synthase
   Methylphosphonic acid + ATP -> ?-D-ribose-1-methylphosphonate-5-triphosphate + Adenine  (cytoplasm)
   Genes: G_CUI50396__46__1 [CUI50396.1]

138. RPnTP hydrolase
   ?-D-ribose-1-methylphosphonate-5-triphosphate + H2O -> H+ + ?-D-ribose-1-methylphosphonate 5-phosphate + Diphosphate  (cytoplasm)
   Genes: G_CUI50326__46__1 [CUI50326.1]

139. Carbon-phosphorous lyase
   ?-D-ribose-1-methylphosphonate 5-phosphate -> 5-phospho-?-D-ribose 1,2-cyclic phosphate + Methane  (cytoplasm)
   Genes: G_CUI50378__46__1 [CUI50378.1]

140. 3-phosphohydroxypyruvate phosphatase
   H2O + 3-Phosphohydroxypyruvate -> Phosphate + Hydroxypyruvate  (cytoplasm)
   Genes: G_CUI30245__46__1 [CUI30245.1]

141. Hydroxypyruvate reductase (NADPH), EC 1.1.1.79, 1.1.1.81
   H+ + Hydroxypyruvate + NADPH -> NADP+ + (R)-Glycerate  (cytoplasm)
   Genes: G_CUI95600__46__1 [CUI95600.1] or G_CUJ23755__46__1 [CUJ23755.1] or G_CUJ22301__46__1 [CUJ22301.1] or G_CUJ22090__46__1 [CUJ22090.1] or G_CUJ32393__46__1 [CUJ32393.1] or G_CUI88886__46__1 [CUI88886.1] or G_CUI81448__46__1 [CUI81448.1] or G_CUJ18174__46__1 [CUJ18174.1] or G_CUI65007__46__1 [CUI65007.1] or G_CUI66191__46__1 [CUI66191.1]

142. Hydroxypyruvate reductase (NADH), EC 1.1.1.26, 1.1.1.29, 1.1.1.81
   H+ + Hydroxypyruvate + NADH -> NAD+ + (R)-Glycerate  (cytoplasm)
   Genes: G_CUI95600__46__1 [CUI95600.1] or G_CUJ23755__46__1 [CUJ23755.1] or G_CUJ22301__46__1 [CUJ22301.1] or G_CUJ22090__46__1 [CUJ22090.1] or G_CUJ32393__46__1 [CUJ32393.1] or G_CUI88886__46__1 [CUI88886.1] or G_CUI81448__46__1 [CUI81448.1] or G_CUJ18174__46__1 [CUJ18174.1] or G_CUI65007__46__1 [CUI65007.1] or G_CUI66191__46__1 [CUI66191.1]

143. Hydroxypyruvate isomerase, EC 5.3.1.22
   Hydroxypyruvate <-> 2-Hydroxy-3-oxopropanoate  (cytoplasm)
   Genes: G_CUJ07955__46__1 [CUJ07955.1] or G_CUJ07955__46__1 [CUJ07955.1]

144. 2-hydroxycyclohepta-1,4,6-triene-1-carboxyl-CoA thioesterase
   2-hydroxycyclohepta-1,4,6-triene-1-carboxyl-CoA + H2O -> 2-hydroxycyclohepta-1,4,6-triene-1-carboxylate + CoA  (cytoplasm)
   Genes: G_CUI33121__46__1 [CUI33121.1]

145. 3-hydroxycinnamate hydroxylase, EC 1.14.13.127
   H+ + O2 + 3-hydroxycinnamic acid + NADH -> 2,3-dihydroxicinnamic acid + NAD+ + H2O  (cytoplasm)
   Genes: G_CUI43806__46__1 [CUI43806.1]

146. 3-(3-hydroxy-phenyl)propionate hydroxylase, EC 1.14.13.127
   H+ + O2 + 3-(3-hydroxy-phenyl)propionate + NADH -> 3-(2,3-Dihydroxyphenyl)propanoate + NAD+ + H2O  (cytoplasm)
   Genes: G_CUI43806__46__1 [CUI43806.1]

147. 1,3-propanediol dehydrogenase
   H+ + 3-Hydroxypropanal + NADPH <-> 1,3-Propanediol + NADP+  (cytoplasm)
   Genes: G_CUI73841__46__1 [CUI73841.1] or G_CUJ27644__46__1 [CUJ27644.1]

148. Galactonate dehydratase, EC 4.2.1.140, 4.2.1.6
   D-Galactonate -> H2O + 2-Dehydro-3-deoxy-D-galactonate  (cytoplasm)
   Genes: G_CUI58996__46__1 [CUI58996.1]

149. 2-dehydro-3-deoxygalactonokinase, EC 2.7.1.58, 2.7.1.178
   ATP + 2-Dehydro-3-deoxy-D-galactonate -> H+ + ADP + 2-Dehydro-3-deoxy-D-galactonate 6-phosphate  (cytoplasm)
   Genes: G_CUI58963__46__1 [CUI58963.1]

150. UDPglucose pyrophosphohydrolase, EC 3.6.1.8, 3.6.1.45, 3.6.1.9
   H2O + UDPglucose -> 2 H+ + D-Glucose 1-phosphate + UMP  (periplasm)
   Genes: G_CUI76087__46__1 [CUI76087.1]

151. 2,5-diketo-D-gluconate reductase (NADH)
   H+ + 2,5-diketo-D-gluconate + NADH -> NAD+ + 5-Dehydro-D-gluconate  (cytoplasm)
   Genes: G_CUJ18174__46__1 [CUJ18174.1]

152. Galactarate dehydratase, EC 4.2.1.42
   D-Galactarate -> 5-Dehydro-4-deoxy-D-glucarate + H2O  (cytoplasm)
   Genes: G_CUJ10167__46__1 [CUJ10167.1]

153. 5-dehydro-4-deoxyglucarate aldolase, EC 4.1.2.20
   5-Dehydro-4-deoxy-D-glucarate -> 2-Hydroxy-3-oxopropanoate + Pyruvate  (cytoplasm)
   Genes: G_CUI64861__46__1 [CUI64861.1]

154. 2,5-diketo-D-gluconate reductase (NADPH), EC 1.1.1.215
   H+ + 2,5-diketo-D-gluconate + NADPH -> NADP+ + 5-Dehydro-D-gluconate  (cytoplasm)
   Genes: G_CUJ18174__46__1 [CUJ18174.1]

155. Galactitol-1-phosphate dehydrogenase, EC 1.1.1.251
   NAD+ + Galactitol 1-phosphate <-> H+ + D-Tagatose 6-phosphate + NADH  (cytoplasm)
   Genes: G_CUJ21777__46__1 [CUJ21777.1]

156. Altronate hydrolase, EC 4.2.1.7
   D-Altronate -> 2-Dehydro-3-deoxy-D-gluconate + H2O  (cytoplasm)
   Genes: G_CUJ10167__46__1 [CUJ10167.1]

157. Phenylpropanoate Dioxygenase, EC 1.14.12.19
   H+ + O2 + Phenylpropanoate + NADH -> NAD+ + Cis-3-(3-carboxyethyl)-3,5-cyclohexadiene-1,2-diol  (cytoplasm)
   Genes: G_CUI42111__46__1 [CUI42111.1] and G_CUJ38826__46__1 [CUJ38826.1] and G_CUI83152__46__1 [CUI83152.1]

158. 2,3-dihydroxyphenylpropionate dehydrogenase, EC 1.3.1.87
   NAD+ + Cis-3-(3-carboxyethyl)-3,5-cyclohexadiene-1,2-diol -> H+ + 3-(2,3-Dihydroxyphenyl)propanoate + NADH  (cytoplasm)
   Genes: G_CUJ09005__46__1 [CUJ09005.1]

159. Cinnamate dioxygenase, EC 1.14.12.19
   H+ + O2 + Trans-Cinnamate + NADH -> NAD+ + Cis-3-(3-carboxyethenyl)-3,5-cyclohexadiene-1,2-diol  (cytoplasm)
   Genes: G_CUI42111__46__1 [CUI42111.1] and G_CUJ38826__46__1 [CUJ38826.1] and G_CUI83152__46__1 [CUI83152.1]

160. 2,3-dihydroxycinnamate dehydrogenase, EC 1.3.1.87
   NAD+ + Cis-3-(3-carboxyethenyl)-3,5-cyclohexadiene-1,2-diol -> H+ + 2,3-dihydroxicinnamic acid + NADH  (cytoplasm)
   Genes: G_CUJ09005__46__1 [CUJ09005.1]

161. 2 deoxyglucose 6 phosphatase, EC 3.1.3.68
   2 Deoxy D glucose 6 phosphate + H2O -> Phosphate + 2 Deoxy D glucose  (cytoplasm)
   Genes: G_CUJ14799__46__1 [CUJ14799.1]

162. Erythrose-4-phosphate phosphatase
   D-Erythrose 4-phosphate + H2O -> Phosphate + D-erythrose  (cytoplasm)
   Genes: G_CUJ14799__46__1 [CUJ14799.1]

163. Ribulose-5-Phosphate Phosphatase
   D-Ribulose 5-phosphate + H2O -> D-Ribulose + Phosphate  (cytoplasm)
   Genes: G_CUJ14799__46__1 [CUJ14799.1]

164. D-fructose 1-phosphate phosphatase
   D-Fructose 1-phosphate + H2O -> D-Fructose + Phosphate  (cytoplasm)
   Genes: G_CUJ14799__46__1 [CUJ14799.1]

165. Gamma-glutamyl-gamma-aminobutyric acid hydrolase, EC 3.5.1.94
   Gamma-glutamyl-gamma aminobutyric acid + H2O -> L-Glutamate + 4-Aminobutanoate  (cytoplasm)

166. Gamma glutamyl putrescine synthase, EC 6.3.1.11
   ATP + L-Glutamate + Putrescine -> H+ + ADP + Phosphate + Gamma-glutamyl-putrescine  (cytoplasm)
   Genes: G_CUI94444__46__1 [CUI94444.1]

167. Gamma glutamyl putrescine oxidase
   O2 + Gamma-glutamyl-putrescine + H2O -> Ammonium + Hydrogen peroxide + Gamma-glutamyl-gamma-butyraldehyde  (cytoplasm)
   Genes: G_CUJ27375__46__1 [CUJ27375.1]

168. Gamma-glutamyl-gamma aminobutyric acid dehydrogenase, EC 1.2.1.-
   NADP+ + H2O + Gamma-glutamyl-gamma-butyraldehyde <-> Gamma-glutamyl-gamma aminobutyric acid + 2 H+ + NADPH  (cytoplasm)
   Genes: G_CUJ27468__46__1 [CUJ27468.1] or G_CUJ23937__46__1 [CUJ23937.1] or G_CUJ23937__46__1 [CUJ23937.1] or G_CUJ23937__46__1 [CUJ23937.1] or G_CUI30005__46__1 [CUI30005.1] or G_CUI86173__46__1 [CUI86173.1] or G_CUI58764__46__1 [CUI58764.1] or G_CUI94425__46__1 [CUI94425.1]

Subsystem: Alternate Carbon Metabolism